# Cardiolipin Biosynthesis CL(a-13:0/17:0/i-17:0/i-21:0) (SMP0224351)

Organism: Homo sapiens
Category: Metabolite Pathway / Metabolic

## Summary
Cardiolipin (CL) is an important component of the inner mitochondrial membrane where it constitutes about 20% of the total lipid composition. It is essential for the optimal function of numerous enzymes that are involved in mitochondrial energy metabolism (Wikipedia). Cardiolipin biosynthesis occurs mainly in the mitochondria, but there also exists an alternative synthesis route for CDP-diacylglycerol that takes place in the endoplasmic reticulum. This second route may supplement this pathway. All membrane-localized enzymes are coloured dark green in the image. First, dihydroxyacetone phosphate (or glycerone phosphate) from glycolysis is used by the cytosolic enzyme glycerol-3-phosphate dehydrogenase [NAD(+)] to synthesize sn-glycerol 3-phosphate. Second, the mitochondrial outer membrane enzyme glycerol-3-phosphate acyltransferase esterifies an acyl-group to the sn-1 position of sn-glycerol 3-phosphate to form 1-acyl-sn-glycerol 3-phosphate (lysophosphatidic acid or LPA). Third, the enzyme 1-acyl-sn-glycerol-3-phosphate acyltransferase converts LPA into phosphatidic acid (PA or 1,2-diacyl-sn-glycerol 3-phosphate) by esterifying an acyl-group to the sn-2 position of the glycerol backbone. PA is then transferred to the inner mitochondrial membrane to continue cardiolipin synthesis. Fourth, magnesium-dependent phosphatidate cytidylyltransferase catalyzes the conversion of PA into CDP-diacylglycerol. Fifth, CDP-diacylglycerol--glycerol-3-phosphate 3-phosphatidyltransferase synthesizes phosphatidylglycerophosphate (PGP). Sixth, phosphatidylglycerophosphatase and protein-tyrosine phosphatase dephosphorylates PGP to form phosphatidylglycerol (PG). Last, cardiolipin synthase catalyzes the synthesis of cardiolipin by transferring a phosphatidyl group from a second CDP-diacylglycerol to PG. It requires a divalent metal cation cofactor.

## Reactions among these elements
1. Dihydroxyacetone phosphate + NADH => Glycerol 3-phosphate + NAD; enzyme: Glycerol-3-phosphate dehydrogenase [NAD(+)], cytoplasmic (GPD1)
2. Anteisotridecanoyl-CoA + Glycerol 3-phosphate => Coenzyme A + LysoPA(a-13:0/0:0); enzyme: Glycerol-3-phosphate acyltransferase (GPAM)

## Proteins
Glycerol-3-phosphate dehydrogenase [NAD(+)], cytoplasmic (GPD1, P21695); 1-Acyl-sn-glycerol-3-phosphate acyltransferase epsilon (AGPAT5, Q9NUQ2); Phosphatidate cytidylyltransferase 2 (CDS2, O95674); CDP-diacylglycerol--glycerol-3-phosphate 3-phosphatidyltransferase, mitochondrial (PGS1, Q32NB8); Phosphatidylglycerophosphatase and protein-tyrosine phosphatase 1 (PTPMT1, Q8WUK0); Cardiolipin synthase (CRLS1, Q9UJA2); Glycerol-3-phosphate acyltransferase

## Genes in the diagram
GPAM

## Metabolites
Anteisotridecanoyl-CoA; CDP-DG(i-17:0/i-21:0); Coenzyme A; Cytidine monophosphate; Cytidine triphosphate; Dihydroxyacetone phosphate; Glycerol 3-phosphate; Heptadecanoyl-CoA; Hydrogen Ion; LysoPA(a-13:0/0:0); NAD; NADH; PG(16:0/16:0); Phosphate; Pyrophosphate; Water

## References
PMID 16678169, PMID 21173190, PMID 22409430, PMID 16460752, PMID 24549054, PMID 7772607, PMID 14702039, PMID 17974005